One subsystem of KBase model GCF_000012665.1, a genome-scale metabolic model of Oleidesulfovibrio alaskensis G20: 18 reactions and 12 genes.
The model file names no subsystems; reactions are grouped by the subsystem or pathway that their identifiers have in BiGG, VMH, KEGG or MetaCyc, so a group may be only a fragment of its pathway.

1. phosphoenolpyruvate:D-arabinose-5-phosphate C-(1-carboxyvinyl)transferase (phosphate-hydrolysing, 2-carboxy-2-oxoethyl-forming), EC 2.5.1.55, 4.1.2.16
   H2O + Phosphoenolpyruvate + D-Arabinose5-phosphate -> Phosphate + 3-Deoxy-D-manno-octulosonate8-phosphate  (cytosol)
   Genes: DDE_RS08020

2. 3-Deoxy-D-manno-octulosonate-8-phosphate 8-phosphohydrolase, EC 3.1.3.45
   H2O + 3-Deoxy-D-manno-octulosonate8-phosphate -> Phosphate + KDO  (cytosol)
   Genes: DDE_RS08025

3. CTP:3-deoxy-D-manno-octulosonate cytidylyltransferase, EC 2.7.7.38
   CTP + KDO -> PPi + H+ + CMP-KDO  (cytosol)
   Genes: DDE_RS16750 and DDE_RS16925

4. CMP-3-deoxy-D-manno-oct-2-ulosonate:(KDO)-lipid IVA 3-deoxy-D-manno-oct-2-ulosonate transferase, EC 2.4.99.13
   CMP-KDO + KDO-lipid IV(A) -> CMP + H+ + kdo2-lipid iva  (cytosol)

5. Endotoxin Synthesis (lauroyl transferase), EC 2.3.1.-, 2.3.1.241
   kdo2-lipid iva + Dodecanoyl-ACP -> Lauroyl-KDO2-lipid IV(A) + ACP  (cytosol)
   Genes: DDE_RS09005

6. Endotoxin Synthesis (myristoyl transferase), EC 2.3.1.-
   Lauroyl-KDO2-lipid IV(A) + Myristoyl-ACP -> kdo2-lipid a + ACP  (cytosol)

7. CMP-3-deoxy-D-manno-oct-2-ulosonate:lipid IVA 3-deoxy-D-manno-oct-2-ulosonate transferase, EC 2.4.99.12
   CMP-KDO + Lipid IV(A) -> CMP + H+ + KDO-lipid IV(A)  (cytosol)

8. (R)-3-Hydroxytetradecanoly-[acyl-carrier-protein]:UDP-N-acetyl-glucosamine 3-O-(3-hydroxytetradecanoyl)transferase, EC 2.3.1.129
   UDP-N-acetylglucosamine + H+ + HMA -> UDP-3-O-(beta-hydroxymyristoyl)-N-acetylglucosamine + ACP  (cytosol)
   Genes: DDE_RS06195

9. UDP-3-O-[(3R)-3-hydroxymyristoyl]-N-acetylglucosamine amidohydrolase, EC 3.5.1.108
   H2O + UDP-3-O-(beta-hydroxymyristoyl)-N-acetylglucosamine <-> Acetate + UDP-3-O-(beta-hydroxymyristoyl)-D-glucosamine  (cytosol)
   Genes: DDE_RS13665

10. (3R)-3-hydroxymyristoyl-[acyl-carrier protein]:UDP-3-O-[(3R)-3-hydroxymyristoyl]-alpha-D-glucosamine N-acetyltransferase, EC 2.3.1.191
   UDP-3-O-(beta-hydroxymyristoyl)-D-glucosamine + HMA -> UDP-2,3-bis(3-hydroxytetradecanoyl)glucosamine + ACP  (cytosol)
   Genes: DDE_RS06185

11. UDP-2,3-bis(3-hydroxytetradecanoyl)glucosamine:2,3-bis-(3-hydroxytetradecanoyl)-alpha-D-glucosaminyl-1-phosphate 2,3-bis(3-hydroxytetradecanoyl)-glucosaminyltransferase, EC 2.4.1.182
   UDP-2,3-bis(3-hydroxytetradecanoyl)glucosamine + Lipid X <-> UDP + Lipid A disaccharide  (cytosol)
   Genes: DDE_RS10075

12. ATP:2,3,2',3'-tetrakis(3-hydroxytetradecanoyl)-D-glucosaminyl-beta-D-1,6-glucosaminyl-alpha-phosphate 4-O'-phosphotransferase, EC 2.7.1.130
   ATP + Lipid A disaccharide <-> ADP + H+ + Lipid IV(A)  (cytosol)
   Genes: DDE_RS11980

13. UDP-2,3-bis[(3R)-3-hydroxymyristoyl]-alpha-D-glucosamine 2,3-bis[(3R)-3-hydroxymyristoyl]-beta-D-glucosaminyl 1-phosphate phosphohydrolase, EC 3.6.1.54
   H2O + UDP-2,3-bis(3-hydroxytetradecanoyl)glucosamine -> 2 H+ + UMP + Lipid X  (cytosol)

14. D-glycero-beta-D-manno-heptose-7-phosphate aldose-ketose-isomerase, EC 5.3.1.28
   Sedoheptulose7-phosphate -> D-Glycero-D-manno-heptose7-phosphate  (cytosol)

15. ATP:D-glycero-beta-D-manno-heptose 7-phosphate 1-phosphotransferase, EC 2.7.1.167
   ATP + D-Glycero-D-manno-heptose7-phosphate -> ADP + H+ + D-Glycero-D-manno-heptose1-7-bisphosphate  (cytosol)

16. D-glycero-beta-D-manno-heptose 1,7-bisphosphate 7-phosphohydrolase, EC 3.1.3.82
   H2O + D-Glycero-D-manno-heptose1-7-bisphosphate -> Phosphate + D-Glycero-D-manno-heptose1-phosphate  (cytosol)
   Genes: DDE_RS06685

17. ATP:D-glycero-beta-D-manno-heptose 1-phosphate adenylyltransferase, EC 2.7.7.70
   ATP + D-Glycero-D-manno-heptose1-phosphate -> PPi + ADP-D-glycero-D-manno-heptose  (cytosol)

18. ADP-D-glycero-D-manno-heptose 6-epimerase, EC 5.1.3.20
   ADP-D-glycero-D-manno-heptose <-> ADP-L-glycero-D-manno-heptose  (cytosol)
   Genes: DDE_RS15900

Subsystem: Lipopolysaccharide biosynthesis